One subsystem of AGORA 1.03 Parabacteroides gordonii DSM 23371, a genome-scale metabolic model of Parabacteroides gordonii DSM 23371: 15 reactions and 20 genes.

1. ATP phosphoribosyltransferase, EC 2.4.2.17
   ATP + 5-Phospho-alpha-D-ribose 1-diphosphate => Diphosphate + 1-(5-Phosphoribosyl)-ATP  (cytosol)
   Genes: g.207225.CDS.637

2. phosphoribosyl-ATP pyrophosphatase, EC 3.6.1.31
   H2O + 1-(5-Phosphoribosyl)-ATP => H+ + Diphosphate + 1-(5-Phosphoribosyl)-AMP  (cytosol)
   Genes: g.207225.CDS.1014 and g.207225.CDS.1014

3. phosphoribosyl-AMP cyclohydrolase, EC 3.5.4.19
   H2O + 1-(5-Phosphoribosyl)-AMP => 1-(5-Phosphoribosyl)-5-[(5-phosphoribosylamino)methylideneamino]imidazole-4-carboxamide  (cytosol)
   Genes: g.207225.CDS.1014 and g.207225.CDS.1014

4. 1-(5-phosphoribosyl)-5-[(5-phosphoribosylamino)methylideneamino)imidazole-4-carboxamide isomerase, EC 5.3.1.16
   1-(5-Phosphoribosyl)-5-[(5-phosphoribosylamino)methylideneamino]imidazole-4-carboxamide <=> 5-[(5-phospho-1-deoxyribulos-1-ylamino)methylideneamino]-1-(5-phosphoribosyl)imidazole-4-carboxamide  (cytosol)
   Genes: g.207225.CDS.1237

5. Imidazole-glycerol-3-phosphate synthase, EC 2.4.2.-, 4.1.3.-, 4.3.2.
   L-glutamine + 5-[(5-phospho-1-deoxyribulos-1-ylamino)methylideneamino]-1-(5-phosphoribosyl)imidazole-4-carboxamide => 5-Amino-1-(5-Phospho-D-ribosyl)imidazole-4-carboxamide + D-erythro-1-(Imidazol-4-yl)glycerol 3-phosphate + L-glutamate(1-) + H+  (cytosol)
   Genes: g.207225.CDS.1411 and g.207225.CDS.1137

6. imidazoleglycerol-phosphate dehydratase, EC 4.2.1.19
   D-erythro-1-(Imidazol-4-yl)glycerol 3-phosphate => H2O + 3-(Imidazol-4-yl)-2-oxopropyl phosphate  (cytosol)
   Genes: g.207225.CDS.856

7. Histidinol-phosphate aminotransferase (EC 2.6.1.9)
   2-Oxoglutarate + L-Histidinol phosphate <=> L-glutamate(1-) + 3-(Imidazol-4-yl)-2-oxopropyl phosphate  (cytosol)
   Genes: unknown gene and g.207225.CDS.166

8. histidinol-phosphatase, EC 3.1.3.15
   H2O + L-Histidinol phosphate => L-Histidinol + phosphate  (cytosol)
   Genes: g.207225.CDS.5272 or g.207225.CDS.856

9. histidinol dehydrogenase, EC 1.1.1.23
   H2O + L-Histidinol + 2 NAD+ => 3 H+ + L-histidine + 2 NADH  (cytosol)
   Genes: g.207225.CDS.265

10. Histidase
   L-histidine => Ammonium + Urocanate  (cytosol)
   Genes: g.207225.CDS.475 or g.207225.CDS.1391

11. Urocanase, EC 4.2.1.49
   H2O + Urocanate => 4-Imidazolone-5-propanoate  (cytosol)
   Genes: g.207225.CDS.935 or (g.207225.CDS.321 or g.207225.CDS.3845 or g.207225.CDS.295)

12. Imidazolonepropionase, EC 3.5.2, 3.5.2.7
   4-Imidazolone-5-propanoate + H2O => N-Formimidoyl-L-glutamate + H+  (cytosol)
   Genes: g.207225.CDS.706 or (g.207225.CDS.4029 or g.207225.CDS.4088)

13. formimidoylglutamase, EC 3.5.3.8
   N-Formimidoyl-L-glutamate + H2O + H+ => Formamide + L-glutamate(1-)  (cytosol)
   Genes: g.207225.CDS.1497 or g.207225.CDS.1919

14. L-histidinol:NAD+ oxidoreductase
   L-Histidinol + NAD+ <=> H+ + L-Histidinal + NADH  (cytosol)
   Genes: g.207225.CDS.265 or g.207225.CDS.265

15. L-histidinal:NAD+ oxidoreductase
   H2O + L-Histidinal + NAD+ => 2 H+ + L-histidine + NADH  (cytosol)
   Genes: g.207225.CDS.265 or g.207225.CDS.265

Genes: g.207225.CDS.637, g.207225.CDS.1497, g.207225.CDS.1919, g.207225.CDS.475, g.207225.CDS.1391, g.207225.CDS.265, g.207225.CDS.5272, g.207225.CDS.856, g.207225.CDS.166, g.207225.CDS.1411, g.207225.CDS.1137, g.207225.CDS.706, g.207225.CDS.4029, g.207225.CDS.4088, g.207225.CDS.1014, g.207225.CDS.1237, g.207225.CDS.935, g.207225.CDS.321, g.207225.CDS.3845, g.207225.CDS.295

Subsystem: Histidine metabolism